Pathway: Phenylalanine, tyrosine and tryptophan biosynthesis - Burkholderia oklahomensis C6786
KEGG pathway boc00400
Organism: Burkholderia oklahomensis C6786 (Prokaryotes > Bacteria > Betaproteobacteria > Burkholderia)
Projected from a reference pathway through KEGG orthologs, so not all of it need apply to this organism.
Class: Metabolism > Amino acid metabolism

[Shikimate pathway, phosphoenolpyruvate + erythrose-4P => chorismate (module M00022, complete in this genome)]
Step 1: Phosphoenolpyruvate + D-Erythrose 4-phosphate => 2-Dehydro-3-deoxy-D-arabino-heptonate 7-phosphate. Phosphoenolpyruvate + D-Erythrose 4-phosphate + H2O <=> 2-Dehydro-3-deoxy-D-arabino-heptonate 7-phosphate + Orthophosphate (R01826, EC 2.5.1.54). Catalysed by 3-deoxy-7-phosphoheptulonate synthase: BG90_2222, BG90_3351, BG90_5149.
Step 2: 2-Dehydro-3-deoxy-D-arabino-heptonate 7-phosphate => 3-Dehydroquinate. 2-Dehydro-3-deoxy-D-arabino-heptonate 7-phosphate <=> 3-Dehydroquinate + Orthophosphate (R03083, EC 4.2.3.4). Catalysed by 3-dehydroquinate synthase: aroB (BG90_1847).
Step 3: 3-Dehydroquinate <=> 3-Dehydroshikimate. 3-Dehydroquinate <=> 3-Dehydroshikimate + H2O (R03084, EC 4.2.1.10). Catalysed by 3-dehydroquinate dehydratase II: aroQ (BG90_2088), aroQ (BG90_6155).
Step 4: 3-Dehydroshikimate <=> Shikimate. Shikimate + NADP+ <=> 3-Dehydroshikimate + NADPH + H+ (R02413, EC 1.1.1.25). Catalysed by shikimate dehydrogenase: aroE (BG90_2094).
Step 5: Shikimate => Shikimate 3-phosphate. ATP + Shikimate <=> ADP + Shikimate 3-phosphate (R02412, EC 2.7.1.71). Catalysed by shikimate kinase: BG90_1846.
Step 6: Shikimate 3-phosphate <=> 5-O-(1-Carboxyvinyl)-3-phosphoshikimate. Phosphoenolpyruvate + Shikimate 3-phosphate <=> Orthophosphate + 5-O-(1-Carboxyvinyl)-3-phosphoshikimate (R03460, EC 2.5.1.19). Catalysed by 3-phosphoshikimate 1-carboxyvinyltransferase: aroA (BG90_2570), BG90_908, BG90_909.
Step 7: 5-O-(1-Carboxyvinyl)-3-phosphoshikimate => Chorismate. 5-O-(1-Carboxyvinyl)-3-phosphoshikimate <=> Chorismate + Orthophosphate (R01714, EC 4.2.3.5). Catalysed by chorismate synthase: aroC (BG90_3621).

[Tryptophan biosynthesis, chorismate => tryptophan (module M00023, complete in this genome)]
Step 1: Chorismate => Anthranilate. Chorismate + Ammonia <=> Anthranilate + Pyruvate + H2O (R00985, EC 4.1.3.27). Catalysed by anthranilate synthase component I: trpE (BG90_1982); anthranilate synthase component II: BG90_1981. Alternatively: Chorismate + L-Glutamine <=> Anthranilate + Pyruvate + L-Glutamate (R00986, EC 4.1.3.27). Catalysed by anthranilate synthase component I: trpE; anthranilate synthase component II: BG90_1981.
Step 2: Anthranilate <=> N-(5-Phospho-D-ribosyl)anthranilate. N-(5-Phospho-D-ribosyl)anthranilate + Diphosphate <=> Anthranilate + 5-Phospho-alpha-D-ribose 1-diphosphate (R01073, EC 2.4.2.18). Catalysed by anthranilate phosphoribosyltransferase: trpD (BG90_1980).
Step 3: N-(5-Phospho-D-ribosyl)anthranilate <=> 1-(2-Carboxyphenylamino)-1-deoxy-D-ribulose 5-phosphate (R03509, EC 5.3.1.24). Catalysed by phosphoribosylanthranilate isomerase: BG90_4689.
Step 4: 1-(2-Carboxyphenylamino)-1-deoxy-D-ribulose 5-phosphate <=> Indoleglycerol phosphate. 1-(2-Carboxyphenylamino)-1-deoxy-D-ribulose 5-phosphate <=> Indoleglycerol phosphate + CO2 + H2O (R03508, EC 4.1.1.48). Catalysed by indole-3-glycerol phosphate synthase: BG90_1979.
Step 5: Indoleglycerol phosphate <=> L-Tryptophan. L-Serine + Indoleglycerol phosphate <=> L-Tryptophan + D-Glyceraldehyde 3-phosphate + H2O (R02722, EC 4.2.1.20). Catalysed by tryptophan synthase alpha chain: trpA (BG90_4692); tryptophan synthase beta chain: trpB (BG90_4690).

[Phenylalanine biosynthesis, chorismate => phenylpyruvate => phenylalanine (module M00024, complete in this genome)]
Step 1: Chorismate <=> Prephenate (R01715, EC 5.4.99.5). Catalysed by chorismate mutase: BG90_2516; chorismate mutase / prephenate dehydratase: pheA (BG90_2569).
Step 2: Prephenate => Phenylpyruvate. Prephenate <=> Phenylpyruvate + H2O + CO2 (R01373, EC 4.2.1.51, 4.2.1.91). Catalysed by cyclohexadienyl dehydratase: BG90_1618; chorismate mutase / prephenate dehydratase: pheA.
Step 3: Phenylpyruvate <=> L-Phenylalanine. L-Phenylalanine + 2-Oxoglutarate <=> Phenylpyruvate + L-Glutamate (R00694, EC 2.6.1.57, 2.6.1.9). Catalysed by histidinol-phosphate aminotransferase: hisC (BG90_1068), hisC (BG90_1880), BG90_5360, BG90_70; aromatic-amino-acid transaminase: BG90_3921, BG90_5665, BG90_6131.

[Further reactions]
- 3-(4-Hydroxyphenyl)pyruvate <=> L-Tyrosine. L-Tyrosine + 2-Oxoglutarate <=> 3-(4-Hydroxyphenyl)pyruvate + L-Glutamate (R00734, EC 2.6.1.57, 2.6.1.9). Catalysed by histidinol-phosphate aminotransferase: hisC, BG90_5360, BG90_70; aromatic-amino-acid transaminase: BG90_3921, BG90_5665, BG90_6131.
- Prephenate => L-Arogenate. Oxaloacetate + L-Arogenate <=> L-Aspartate + Prephenate (R01731, EC 2.6.1.57). Catalysed by aromatic-amino-acid transaminase: BG90_3921, BG90_5665, BG90_6131.
- L-Arogenate => L-Phenylalanine. L-Arogenate <=> L-Phenylalanine + H2O + CO2 (R00691, EC 4.2.1.51, 4.2.1.91). Catalysed by cyclohexadienyl dehydratase: BG90_1618; chorismate mutase / prephenate dehydratase: pheA.
- 3-Dehydroshikimate => 3,4-Dihydroxybenzoate. 3-Dehydroshikimate <=> 3,4-Dihydroxybenzoate + H2O (R01627, EC 4.2.1.118). Catalysed by 3-dehydroshikimate dehydratase: BG90_6156.
- Shikimate <=> 3-Dehydroshikimate. Shikimate + NAD+ <=> 3-Dehydroshikimate + NADH + H+ (R06847, EC 1.1.1.24). Catalysed by quinate/shikimate dehydrogenase (NAD+): BG90_6154.
- Indoleglycerol phosphate <=> Indole. Indoleglycerol phosphate <=> Indole + D-Glyceraldehyde 3-phosphate (R02340, EC 4.2.1.20). Catalysed by tryptophan synthase alpha chain: trpA; tryptophan synthase beta chain: trpB.
- Indole => L-Tryptophan. L-Serine + Indole <=> L-Tryptophan + H2O (R00674, EC 4.2.1.20). Catalysed by tryptophan synthase alpha chain: trpA; tryptophan synthase beta chain: trpB.
- L-Phenylalanine => L-Tyrosine. Tetrahydrobiopterin + L-Phenylalanine + Oxygen <=> Dihydrobiopterin + L-Tyrosine + H2O (R01795, EC 1.14.16.1). Catalysed by phenylalanine-4-hydroxylase: phhA (BG90_1586).
- Quinate <=> 3-Dehydroquinate. Quinate + NAD+ <=> 3-Dehydroquinate + NADH + H+ (R01872, EC 1.1.1.24). Catalysed by quinate/shikimate dehydrogenase (NAD+): BG90_6154.

[Modules complete in this genome]
- Shikimate pathway, phosphoenolpyruvate + erythrose-4P => chorismate (M00022)
- Tryptophan biosynthesis, chorismate => tryptophan (M00023)
- Phenylalanine biosynthesis, chorismate => phenylpyruvate => phenylalanine (M00024)
